One subsystem of JX_bin_33_pep (JianfengLiu1/Biohydrogen_GEMs_iMeta), a genome-scale metabolic model of an organism or community that the file does not name: 3 reactions and 3 genes.
The model file names no subsystems; reactions are grouped by the subsystem or pathway that their identifiers have in BiGG, VMH, KEGG or MetaCyc, so a group may be only a fragment of its pathway.

1. MALt3r
   H+ [extracellular space] + L-Malate [cytosol] -> H+ [cytosol] + L-Malate [extracellular space]
   Genes: JX_bin_33_GM000693

2. NAt6
   H+ [extracellular space] + Sodium [extracellular space] -> H+ [cytosol] + Sodium [cytosol]
   Genes: JX_bin_33_GM000699

3. Major Facilitator(MFS) TCDB:2.A.1.14.6
   Sodium [extracellular space] + Phosphate [extracellular space] -> Sodium [cytosol] + Phosphate [cytosol]
   Genes: JX_bin_33_GM000810

Genes: JX_bin_33_GM000693, JX_bin_33_GM000699, JX_bin_33_GM000810

Subsystem: Secondary transporters